One subsystem of Lahtvee2016 - Automatically generated model for S. cerevisiae - etoh60_1 (BioModels MODEL1511100006), a genome-scale metabolic model of Saccharomyces cerevisiae: 32 reactions.

- NAD(+) + acetaldehyde + H2O => NADH + acetate in the cytosol. Aldehyde dehydrogenase [NAD(P)+] 1 (EC 1.2.1.5), no gene assigned.
- phosphoenolpyruvate + D-erythrose 4-phosphate + H2O => 2-dehydro-3-deoxy-D-arabino-heptonate 7-phosphate + phosphate in the cytosol. Phospho-2-keto-3-deoxyheptonate aldolase (EC 2.5.1.54), no gene assigned.
- 2-dehydro-3-deoxy-D-arabino-heptonate 7-phosphate => 3-dehydroquinate + phosphate in the cytosol. 3-dehydroquinate synthase (EC 4.2.3.4), no gene assigned.
- 3-dehydroquinate => 3-dehydroshikimate + H2O in the cytosol. 3-dehydroquinate dehydratase (EC 4.2.1.10), no gene assigned.
- NADPH + 3-dehydroshikimate => NADP(+) + shikimate in the cytosol. Shikimate dehydrogenase (EC 1.1.1.25), no gene assigned.
- NADP(+) + acetaldehyde + H2O => NADPH + acetate in the cytosol. Magnesium-activated aldehyde dehydrogenase, cytosolic (EC 1.2.1.3), no gene assigned.
- prephenate + NADP(+) => NADPH + 3-(4-hydroxyphenyl)pyruvate + CO2 in the cytosol. Prephenate dehydrogenase [NADP+] (EC 1.3.1.13), no gene assigned.
- L-glutamate + 3-(4-hydroxyphenyl)pyruvate <=> 2-oxoglutarate + L-tyrosine in the cytosol. Aspartate aminotransferase, mitochondrial (EC 2.6.1.1), no gene assigned.
- L-glutamate + phenylpyruvate <=> 2-oxoglutarate + L-phenylalanine in the cytosol. Aromatic amino acid aminotransferase 2 (EC 2.6.1.-), no gene assigned.
- L-glutamate + 3-(4-hydroxyphenyl)pyruvate => 2-oxoglutarate + L-tyrosine in the cytosol. Aromatic amino acid aminotransferase 1 (EC 2.6.1.-), no gene assigned.
- ATP + shikimate => ADP + shikimate 3-phosphate in the cytosol. Shikimate kinase (EC 2.7.1.71), no gene assigned.
- phosphoenolpyruvate + shikimate 3-phosphate => 5-O-(1-carboxyvinyl)-3-phosphoshikimate + phosphate in the cytosol. 3-phosphoshikimate 1-carboxyvinyltransferase (EC 2.5.1.19), no gene assigned.
- 5-O-(1-carboxyvinyl)-3-phosphoshikimate => chorismate + phosphate in the cytosol. Chorismate synthase (EC 4.2.3.5), no gene assigned.
- chorismate => prephenate in the cytosol. Chorismate mutase (EC 5.4.99.5), no gene assigned.
- prephenate => phenylpyruvate + CO2 + H2O in the cytosol. Prephenate dehydratase (EC 4.2.1.51), no gene assigned.
- prephenate + NAD(+) => NADH + 3-(4-hydroxyphenyl)pyruvate + CO2 in the cytosol. Prephanate dehydrogenase (EC 1.3.1.12), no gene assigned.
- chorismate + L-glutamine => pyruvate + L-glutamate + anthranilate in the cytosol. Anthranilate synthase component 1 (EC 4.1.3.27), no gene assigned.
- 5-phospho-alpha-D-ribose 1-diphosphate + anthranilate => N-(5-phospho-D-ribosyl)anthranilate + diphosphate in the cytosol. Anthranilate phosphoribosyltransferase (EC 2.4.2.18), no gene assigned.
- N-(5-phospho-D-ribosyl)anthranilate => 1-(2-carboxyphenylamino)-1-deoxy-D-ribulose 5-phosphate in the cytosol. N-(5'-phosphoribosyl)anthranilate isomerase (EC 5.3.1.24), no gene assigned.
- 1-(2-carboxyphenylamino)-1-deoxy-D-ribulose 5-phosphate => 1-(indol-3-yl)glycerol 3-phosphate + CO2 + H2O in the cytosol. Indole-3-glycerol phosphate synthase (EC 4.1.1.48), no gene assigned.
- 1-(indol-3-yl)glycerol 3-phosphate + L-serine => L-tryptophan + D-glyceraldehyde 3-phosphate + H2O in the cytosol. Tryptophan synthase (EC 4.2.1.20), no gene assigned.
- L-tryptophan + O2 => L-formylkynurenine in the cytosol. Indoleamine 2,3-dioxygenase family protein (EC 1.13.11.-), no gene assigned.
- L-formylkynurenine + H2O => L-kynurenine + formate in the cytosol. Kynurenine formamidase (EC 3.5.1.9), no gene assigned.
- L-kynurenine + NADPH + O2 => 3-hydroxykynurenine + NADP(+) + H2O in the cytosol. Kynurenine 3-monooxygenase (EC 1.14.13.9), no gene assigned.
- 3-hydroxykynurenine + H2O => L-alanine + 3-hydroxyanthranilate in the cytosol. Kynureninase (EC 3.7.1.3), no gene assigned.
- 3-hydroxyanthranilate + O2 => 2-amino-3-carboxymuconate semialdehyde in the cytosol. 3-hydroxyanthranilate 3,4-dioxygenase (EC 1.13.11.6), no gene assigned.
- 2-amino-3-carboxymuconate semialdehyde => 2-aminomuconic 6-semialdehyde + CO2 in the cytosol. Picolinic acid decarboxylase (EC 4.1.1.45), no gene assigned.
- NAD(+) + 2-aminomuconic 6-semialdehyde + H2O => NADH + 2-aminomuconate in the cytosol. Hypothetical enzyme (EC 1.2.1.32), no gene assigned.
- NADPH + 2-aminomuconate + H2O => NADP(+) + 2-oxoadipate + NH3 in the cytosol. Hypothetical enzyme (EC 1.5.1.-), no gene assigned.
- L-kynurenine + H2O => L-alanine + anthranilate in the cytosol. Kynureninase (EC 3.7.1.3), no gene assigned.
- NAD(+) [mitochondria] + acetaldehyde [mitochondria] + H2O [cytosol] => NADH [mitochondria] + acetate [mitochondria]. Potassium-activated aldehyde dehydrogenase, mitochondrial (EC 1.2.1.3), no gene assigned.
- NADP(+) [mitochondria] + acetaldehyde [mitochondria] + H2O [cytosol] => NADPH [mitochondria] + acetate [mitochondria]. Potassium-activated aldehyde dehydrogenase, mitochondrial (EC 1.2.1.3), no gene assigned.

Subsystem: Phenylalanine, tyrosine, and tryptophan biosynthesis (aromatic amino acids)